AAA278I18 (joshamilton/Hamilton_acI_2017): Glycolysis / Gluconeogenesis
Organism: an organism or community that the file does not name
13 reactions and 18 genes.
The model file names no subsystems; reactions are grouped by the subsystem or pathway that their identifiers have in BiGG, VMH, KEGG or MetaCyc, so a group may be only a fragment of its pathway.

1. 2-Phospho-D-glycerate hydro-lyase, EC 4.2.1.11
   2-Phospho-D-glycerate ⇌ Phosphoenolpyruvate  (cytosol)
   Genes: AAA278I18_CDS_1145

2. ATP:pyruvate O2-phosphotransferase, EC 2.7.1.40
   Pyruvate ⇌ Phosphoenolpyruvate  (cytosol)
   Genes: AAA278I18_CDS_1762 or AAA278I18_CDS_1937

3. (S)-Lactate:NAD+ oxidoreductase, EC 1.1.1.27
   L-Lactate ⇌ Pyruvate  (cytosol)
   Genes: AAA278I18_CDS_1829 or AAA278I18_CDS_1242

4. pyruvate:thiamin diphosphate acetaldehydetransferase, EC 1.2.4.1, 2.2.1.6, 4.1.1.1
   Pyruvate + TPP → 2-Hydroxyethyl-ThPP  (cytosol)
   Genes: (AAA278I18_CDS_983 and AAA278I18_CDS_984) or AAA278I18_CDS_1428 or (AAA278I18_CDS_1737 and unknown gene)

5. 2-(alpha-Hydroxyethyl)thiamine diphosphate:lipoamide, EC 1.2.4.1
   Lipoamide + 2-Hydroxyethyl-ThPP ⇌ TPP + S-Acetyldihydrolipoamide  (cytosol)
   Genes: AAA278I18_CDS_1428 or (AAA278I18_CDS_1737 and unknown gene)

6. D-Glyceraldehyde-3-phosphate:NAD+ oxidoreductase(phosphorylating), EC 1.2.1.12, 1.2.1.59
   Glyceraldehyde3-phosphate ⇌ 1,3-Bisphospho-D-glycerate  (cytosol)
   Genes: AAA278I18_CDS_1774

7. ATP:3-phospho-D-glycerate 1-phosphotransferase, EC 2.7.2.3
   3-Phosphoglycerate ⇌ 1,3-Bisphospho-D-glycerate  (cytosol)
   Genes: AAA278I18_CDS_1775

8. Ethanol:NAD+ oxidoreductase, EC 1.1.1.1, 1.1.1.71
   Ethanol ⇌ Acetaldehyde  (cytosol)
   Genes: AAA278I18_CDS_1101

9. Acetaldehyde:NAD+ oxidoreductase, EC 1.2.1.3, 1.2.1.5
   Acetaldehyde → Acetate  (cytosol)
   Genes: AAA278I18_CDS_1813 or AAA278I18_CDS_1139 or AAA278I18_CDS_1814

10. 2-Phospho-D-glycerate 2,3-phosphomutase, EC 5.4.2.1, 5.4.2.11, 5.4.2.12
   2-Phospho-D-glycerate ⇌ 3-Phosphoglycerate  (cytosol)
   Genes: AAA278I18_CDS_1663

11. alpha-D-Glucose 6-phosphate ketol-isomerase, EC 5.1.3.15, 5.3.1.9
   D-glucose-6-phosphate ⇌ beta-D-Glucose 6-phosphate  (cytosol)
   Genes: AAA278I18_CDS_1779

12. beta-D-Glucose 6-phosphate ketol-isomerase, EC 5.3.1.9
   beta-D-Glucose 6-phosphate ⇌ D-fructose-6-phosphate  (cytosol)
   Genes: AAA278I18_CDS_1779

13. D-Glyceraldehyde-3-phosphate ketol-isomerase, EC 5.3.1.1
   Glyceraldehyde3-phosphate ⇌ Glycerone-phosphate  (cytosol)
   Genes: AAA278I18_CDS_1776

Genes: AAA278I18_CDS_1145, AAA278I18_CDS_1813, AAA278I18_CDS_1139, AAA278I18_CDS_1814, AAA278I18_CDS_1779, AAA278I18_CDS_1829, AAA278I18_CDS_1242, AAA278I18_CDS_983, AAA278I18_CDS_984, AAA278I18_CDS_1428, AAA278I18_CDS_1737, AAA278I18_CDS_1774, AAA278I18_CDS_1101, AAA278I18_CDS_1663, AAA278I18_CDS_1762, AAA278I18_CDS_1937, AAA278I18_CDS_1775, AAA278I18_CDS_1776